A KEGG organism pathway
Organism: Neisseria meningitidis Z2491 (serogroup A) (Prokaryotes > Bacteria > Betaproteobacteria > Neisseria)
The steps and any description are KEGG's general ones. This genome's genes are matched to them by orthology.

## Genes
- NMA0330: hypothetical protein NMA0330 [K01934; EC 6.3.3.2]
- NMA2179: dihydrofolate reductase [K00287; EC 1.5.1.3]
- NMA1254: putative serine hydroxymethyltransferase [K00600; EC 2.1.2.1]
- NMA1963: thymidylate synthase [K00560; EC 2.1.1.45]

The pathway described above: Folate transport and metabolism - Neisseria meningitidis Z2491 (serogroup A)
KEGG pathway nma04981
Class: Organismal Systems > Digestive system
